2702.509 (emmamglass/bacterialvaginosis_interactions): Citrate cycle (TCA cycle)
Organism: Gardnerella vaginalis
4 reactions and 4 genes.
The model file names no subsystems; reactions are grouped by the subsystem or pathway that their identifiers have in BiGG, VMH, KEGG or MetaCyc, so a group may be only a fragment of its pathway.
Gene identifiers with a prefix, such as gva:HMPREF0424_0636, appear to be sequence matches in KEGG and can belong to other species.

- Q + Succinate <=> QH2 + Fumarate in the cytosol. Complex_II (EC 1.3.5.1), encoded by gva:HMPREF0424_0636 or gva:HMPREF0424_0867.
- L-Malate <=> H2O + Fumarate in the cytosol. Fumarate Hydratase (EC 4.2.1.2), encoded by ccv:CCV52592_0433.
- NAD + L-Malate <=> NADH + Oxaloacetate + H+ in the cytosol. Malate Dehydrogenase (Nad) (EC 1.1.1.299, 1.1.1.37), encoded by gva:HMPREF0424_0584.
- Citrate + ATP + CoA <=> ADP + Phosphate + Acetyl-CoA + Oxaloacetate in the cytosol. Acetyl-Coa:Oxaloacetate C-Acetyltransferase [(Pro-S)-Carboxymethyl-Forming, Adp-Phosphorylating] (EC 2.3.3.8), no gene assigned.

Genes: gva:HMPREF0424_0636, gva:HMPREF0424_0867, ccv:CCV52592_0433, gva:HMPREF0424_0584